A KEGG organism pathway
Organism: Achromobacter xylosoxidans NCTC10807 (Prokaryotes > Bacteria > Betaproteobacteria > Achromobacter)
Derived from the reference map by orthology, which does not show that the pathway is active here.

Reactions
* Hydrogen selenide => Selenophosphoric acid. ATP + Hydrogen selenide + H2O <=> AMP + Selenophosphoric acid + Orthophosphate (R03595, EC 2.7.9.3). Catalysed by selenide, water dikinase: selD (ERS451415_00355).
* L-Seryl-tRNA(Sec) + Selenophosphoric acid => L-Selenocysteinyl-tRNA(Sec). L-Seryl-tRNA(Sec) + Selenophosphoric acid <=> L-Selenocysteinyl-tRNA(Sec) + Orthophosphate (R08219, EC 2.9.1.1). Catalysed by L-seryl-tRNA(Ser) seleniumtransferase: selA (ERS451415_00349).
* Selenate => Adenylyl selenate. ATP + Selenate <=> Diphosphate + Adenylyl selenate (R04929, EC 2.7.7.4). Catalysed by bifunctional enzyme CysN/CysC: cysNC_2 (ERS451415_06043); sulfate adenylyltransferase subunit 1: cysNC_1 (ERS451415_01637); sulfate adenylyltransferase subunit 2: cysD_1 (ERS451415_01636), cysD_2 (ERS451415_06044).
* L-Selenocystathionine => Selenohomocysteine. L-Selenocystathionine + H2O <=> Selenohomocysteine + Ammonia + Pyruvate (R04941, EC 4.4.1.13). Catalysed by cysteine-S-conjugate beta-lyase: metC_2 (ERS451415_02924), metC_3 (ERS451415_03004), metC_4 (ERS451415_06181), metC_1 (ERS451415_00127).
* Selenohomocysteine => L-Selenomethionine. Selenohomocysteine + 5-Methyltetrahydropteroyltri-L-glutamate <=> L-Selenomethionine + Tetrahydropteroyltri-L-glutamate (R09365, EC 2.1.1.13, 2.1.1.14). Catalysed by 5-methyltetrahydrofolate--homocysteine methyltransferase: metH (ERS451415_00509); 5-methyltetrahydropteroyltriglutamate--homocysteine methyltransferase: xecA1 (ERS451415_03376), metE (ERS451415_01748).
* L-Selenomethionine => Methaneselenol. L-Selenomethionine + H2O <=> Methaneselenol + Ammonia + 2-Oxobutanoate (R04770, EC 4.4.1.11). Catalysed by methionine-gamma-lyase: mdeA_5 (ERS451415_06128), mdeA_4 (ERS451415_04055), mdeA_3 (ERS451415_03310).
* L-Selenomethionine => Selenomethionyl-tRNA(Met). ATP + L-Selenomethionine + tRNA(Met) <=> AMP + Diphosphate + Selenomethionyl-tRNA(Met) (R04773, EC 6.1.1.10). Catalysed by methionyl-tRNA synthetase: metG (ERS451415_05434).
* Selenite => Hydrogen selenide. Hydrogen selenide + 3 NADP+ + 3 H2O <=> Selenite + 3 NADPH + 5 H+ (R03596, EC 1.8.1.9). Catalysed by thioredoxin reductase (NADPH): trxB_3 (ERS451415_01241), trxB_2 (ERS451415_00376).
* Methylselenic acid => Methaneselenol. 2 NADPH + 2 H+ + Methylselenic acid <=> 2 NADP+ + 2 H2O + Methaneselenol (R09372, EC 1.8.1.9). Catalysed by thioredoxin reductase (NADPH): trxB_3, trxB_2.

The pathway described above: Selenocompound metabolism - Achromobacter xylosoxidans NCTC10807
KEGG pathway axx00450
Class: Metabolism > Metabolism of other amino acids
